# Cardiolipin Biosynthesis CL(22:5(7Z,10Z,13Z,16Z,19Z)/22:5(4Z,7Z,10Z,13Z,16Z)/22:5(7Z,10Z,13Z,16Z,19Z)/14:0) (SMP0341134)

Organism: Mus musculus
Category: Metabolite Pathway / Metabolic

## Description
Cardiolipin (CL) is an important component of the inner mitochondrial membrane where it constitutes about 20% of the total lipid composition. It is essential for the optimal function of numerous enzymes that are involved in mitochondrial energy metabolism (Wikipedia). Cardiolipin biosynthesis occurs mainly in the mitochondria, but there also exists an alternative synthesis route for CDP-diacylglycerol that takes place in the endoplasmic reticulum. This second route may supplement this pathway. All membrane-localized enzymes are coloured dark green in the image. First, dihydroxyacetone phosphate (or glycerone phosphate) from glycolysis is used by the cytosolic enzyme glycerol-3-phosphate dehydrogenase [NAD(+)] to synthesize sn-glycerol 3-phosphate. Second, the mitochondrial outer membrane enzyme glycerol-3-phosphate acyltransferase esterifies an acyl-group to the sn-1 position of sn-glycerol 3-phosphate to form 1-acyl-sn-glycerol 3-phosphate (lysophosphatidic acid or LPA). Third, the enzyme 1-acyl-sn-glycerol-3-phosphate acyltransferase converts LPA into phosphatidic acid (PA or 1,2-diacyl-sn-glycerol 3-phosphate) by esterifying an acyl-group to the sn-2 position of the glycerol backbone. PA is then transferred to the inner mitochondrial membrane to continue cardiolipin synthesis. Fourth, magnesium-dependent phosphatidate cytidylyltransferase catalyzes the conversion of PA into CDP-diacylglycerol. Fifth, CDP-diacylglycerol--glycerol-3-phosphate 3-phosphatidyltransferase synthesizes phosphatidylglycerophosphate (PGP). Sixth, phosphatidylglycerophosphatase and protein-tyrosine phosphatase dephosphorylates PGP to form phosphatidylglycerol (PG). Last, cardiolipin synthase catalyzes the synthesis of cardiolipin by transferring a phosphatidyl group from a second CDP-diacylglycerol to PG. It requires a divalent metal cation cofactor.

## References
PMID 3027100, PMID 3755721, PMID 3015943, PMID 1721057, PMID 16682971, PMID 16141072